One subsystem of EMBL GEMs Mycobacterium avium subsp paratuberculosis K 10, a genome-scale metabolic model of Mycobacterium avium subsp paratuberculosis K 10: 103 reactions and 98 genes.
The model file names no subsystems; reactions are grouped by the subsystem or pathway that their identifiers have in BiGG, VMH, KEGG or MetaCyc, so a group may be only a fragment of its pathway.

- Chorismate + L-Glutamine => 4-amino-4-deoxychorismate + L-Glutamate in the cytosol. 4-amino-4-deoxychorismate synthase (EC 2.6.1.85), encoded by WP_003876788.1 and WP_010949036.1.
- 4-amino-4-deoxychorismate => 4-Aminobenzoate + H+ + Pyruvate in the cytosol. 4-aminobenzoate synthase (EC 4.1.3.38), encoded by WP_003877204.1.
- 4-Aminobenzoate + 6-hydroxymethyl-dihydropterin pyrophosphate => Dihydropteroate + Diphosphate in the cytosol. Dihydropteroate synthase (EC 2.5.1.15), encoded by WP_003875606.1 or WP_010949651.1.
- ATP + Dihydropteroate + L-Glutamate => ADP + 7,8-Dihydrofolate + H+ + Phosphate in the cytosol. Dihydrofolate synthase (EC 6.3.2.17), encoded by WP_003878404.1.
- 7,8-Dihydrofolate + H+ + NADPH <=> NADP+ + 5,6,7,8-Tetrahydrofolate in the cytosol. Dihydrofolate reductase (EC 1.5.1.3), encoded by WP_003875189.1.
- Glyceraldehyde 3-phosphate + H+ + Pyruvate => CO2 + 1-deoxy-D-xylulose 5-phosphate in the cytosol. 1-deoxy-D-xylulose 5-phosphate synthase (EC 2.2.1.7), encoded by WP_010949732.1.
- 1-deoxy-D-xylulose 5-phosphate + H+ + NADPH => 2-C-methyl-D-erythritol 4-phosphate + NADP+ in the cytosol. 1-deoxy-D-xylulose reductoisomerase (EC 1.1.1.267), encoded by WP_003878699.1.
- 2-C-methyl-D-erythritol 4-phosphate + CTP + H+ => 4-(cytidine 5'-diphospho)-2-C-methyl-D-erythritol + Diphosphate in the cytosol. 2-C-methyl-D-erythritol 4-phosphate cytidylyltransferase (EC 2.7.7.60), encoded by WP_019683876.1.
- 4-(cytidine 5'-diphospho)-2-C-methyl-D-erythritol + ATP => 2-phospho-4-(cytidine 5'-diphospho)-2-C-methyl-D-erythritol + ADP + H+ in the cytosol. 4-(cytidine 5'-diphospho)-2-C-methyl-D-erythritol kinase (EC 2.7.1.148), encoded by WP_003877534.1.
- 2-phospho-4-(cytidine 5'-diphospho)-2-C-methyl-D-erythritol => 2-C-methyl-D-erythritol 2,4-cyclodiphosphate + CMP in the cytosol. 2-C-methyl-D-erythritol 2,4-cyclodiphosphate synthase (EC 4.6.1.12), encoded by WP_003875634.1.
- 2-C-methyl-D-erythritol 2,4-cyclodiphosphate + NADH => 1-hydroxy-2-methyl-2-(E)-butenyl 4-diphosphate + H2O + NAD+ in the cytosol. 2C-methyl-D-erythritol 2,4 cyclodiphosphate dehydratase, encoded by WP_003875113.1.
- H+ + 1-hydroxy-2-methyl-2-(E)-butenyl 4-diphosphate + NADH => Dimethylallyl diphosphate + H2O + NAD+ in the cytosol. 1-hydroxy-2-methyl-2-(E)-butenyl 4-diphosphate reductase (dmpp) (EC 1.17.1.2), encoded by WP_003875386.1 or WP_003876237.1.
- Dimethylallyl diphosphate + Isopentenyl diphosphate => Geranyl diphosphate + Diphosphate in the cytosol. Dimethylallyltranstransferase (EC 2.5.1.1), encoded by WP_003878125.1 or WP_003879236.1.
- Geranyl diphosphate + Isopentenyl diphosphate => Farnesyl diphosphate + Diphosphate in the cytosol. Geranyltranstransferase (EC 2.5.1.10), encoded by WP_003878125.1 or WP_003878551.1 or WP_003879236.1.
- Farnesyl diphosphate + 5 Isopentenyl diphosphate => All-trans-Octaprenyl diphosphate + 5 Diphosphate in the cytosol. Octaprenyl pyrophosphate synthase (EC 2.5.1.90), encoded by WP_003879236.1 or WP_003879356.1.
- 1,4-Dihydroxy-2-naphthoate + All-trans-Octaprenyl diphosphate => 2-Demethylmenaquinone 8 + CO2 + H+ + Diphosphate in the cytosol. 1,4-dihydroxy-2-naphthoate octaprenyltransferase, encoded by WP_003873655.1.
- 2-Demethylmenaquinone 8 + S-Adenosyl-L-methionine => S-Adenosyl-L-homocysteine + H+ + Menaquinone 8 in the cytosol. S-adenosylmethione:2-demethylmenaquinone methyltransferase, encoded by WP_003872287.1 or WP_003877626.1.
- Isopentenyl diphosphate <=> Dimethylallyl diphosphate in the cytosol. Isopentenyl-diphosphate D-isomerase (EC 5.3.3.2), encoded by WP_003874959.1.
- H+ + 1-hydroxy-2-methyl-2-(E)-butenyl 4-diphosphate + NADH => H2O + Isopentenyl diphosphate + NAD+ in the cytosol. 1-hydroxy-2-methyl-2-(E)-butenyl 4-diphosphate reductase (ipdp) (EC 1.17.1.2), encoded by WP_003875386.1 or WP_003876237.1.
- 1-deoxy-D-xylulose 5-phosphate + NAD+ + O-Phospho-4-hydroxy-L-threonine => CO2 + H+ + 2 H2O + NADH + Pyridoxine 5'-phosphate + Phosphate in the cytosol. Pyridoxine 5'-phosphate synthase, no gene assigned.
- O2 + Pyridoxine 5'-phosphate => Hydrogen peroxide + Pyridoxal 5'-phosphate in the cytosol. Pyridoxine 5'-phosphate oxidase (EC 1.4.3.5), encoded by WP_003872896.1.
- L-Alanine + Pyridoxal 5'-phosphate => Pyridoxamine 5'-phosphate + Pyruvate in the cytosol. Alanine transaminase, no gene assigned.
- H2O + Pyridoxamine 5'-phosphate => Phosphate + Pyridoxamine in the cytosol. Hypothetical enyme (EC 3.1.3.74), no gene assigned.
- H2O + O2 + Pyridoxamine 5'-phosphate => Hydrogen peroxide + Ammonium + Pyridoxal 5'-phosphate in the cytosol. Pyridoxamine 5'-phosphate oxidase (EC 1.4.3.5), encoded by WP_003872896.1.
- H2O + Pyridoxal 5'-phosphate => Phosphate + Pyridoxal in the cytosol. Pyridoxal 5-phosphate phosphatase (EC 3.1.3.74), encoded by WP_003876942.1.
- ATP + Pyridoxal => ADP + H+ + Pyridoxal 5'-phosphate in the cytosol. Pyridoxal kinase (EC 2.7.1.35), no gene assigned.
- H2O + Pyridoxine 5'-phosphate => Phosphate + Pyridoxine in the cytosol. Pyridoxine 5-phosphate phosphatase (EC 3.1.3.74), encoded by WP_003876942.1.
- ATP + L-Cysteine + 1-deoxy-D-xylulose 5-phosphate + L-Tyrosine => 4-Methyl-5-(2-phosphoethyl)-thiazole + L-Alanine + AMP + CO2 + H+ + H2O + Diphosphate + 4-Hydroxy-benzyl alcohol in the cytosol. Thiazole phosphate synthesis, encoded by WP_003873810.1 or WP_003879274.1 or (WP_003877986.1 and WP_010949170.1).
- 2-Methyl-4-amino-5-hydroxymethylpyrimidine diphosphate + 4-Methyl-5-(2-phosphoethyl)-thiazole + H+ => Diphosphate + Thiamin monophosphate in the cytosol. Thiamine-phosphate diphosphorylase (EC 2.5.1.3), encoded by WP_003879273.1.
- ATP + Thiamin monophosphate => ADP + Thiamine diphosphate in the cytosol. Thiamine-phosphate kinase (EC 2.7.4.16), encoded by WP_003875026.1.
- 2-Oxoglutarate + H+ + Thiamine diphosphate => CO2 + Succinate semialdehyde-thiamin diphosphate anion in the cytosol. 2-oxoglutarate decarboxylase (EC 4.1.1.71), encoded by WP_003879350.1.
- Isochorismate + Succinate semialdehyde-thiamin diphosphate anion => 2-Succinyl-6-hydroxy-2,4-cyclohexadiene-1-carboxylate + Pyruvate + Thiamine diphosphate in the cytosol. 2-succinyl-6-hydroxy-2,4-cyclohexadiene 1-carboxylate synthase, encoded by WP_003879350.1.
- 2-Succinyl-6-hydroxy-2,4-cyclohexadiene-1-carboxylate => H2O + O-Succinylbenzoate in the cytosol. O-succinylbenzoate-CoA synthase (EC 4.2.1.113), encoded by WP_003873634.1.
- ATP + CoA + O-Succinylbenzoate => AMP + Diphosphate + O-Succinylbenzoyl-CoA in the cytosol. O-succinylbenzoate-CoA ligase (EC 6.2.1.26), encoded by WP_003878647.1 or WP_073578947.1.
- O-Succinylbenzoyl-CoA => CoA + 1,4-Dihydroxy-2-naphthoate in the cytosol. Naphthoate synthase (EC 4.1.3.36), encoded by WP_003873640.1 or WP_003877873.1.
- ATP + L-Cysteine + L-Glutamate => ADP + Gamma-L-Glutamyl-L-cysteine + H+ + Phosphate in the cytosol. Gamma-glutamylcysteine synthetase (EC 6.3.2.2), encoded by WP_003873353.1.
- ATP + Gamma-L-Glutamyl-L-cysteine + Glycine => ADP + Reduced glutathione + H+ + Phosphate in the cytosol. Glutathione synthetase (EC 6.3.2.3), no gene assigned.
- Oxidized glutathione + H+ + NADPH <=> 2 Reduced glutathione + NADP+ in the cytosol. Glutathione oxidoreductase (EC 1.8.1.7), encoded by WP_010949779.1.
- ATP + L-Glutamate + TRNA (Glu) => AMP + L-Glutamyl-tRNA(Glu) + Diphosphate in the cytosol. Glutamyl-tRNA synthetase (EC 6.1.1.24), no gene assigned.
- L-Glutamyl-tRNA(Glu) + H+ + NADPH => L-Glutamate 1-semialdehyde + NADP+ + TRNA (Glu) in the cytosol. Glutamyl-tRNA reductase (EC 1.2.1.70), encoded by WP_003879324.1.
- L-Glutamate 1-semialdehyde <=> 5-Amino-4-oxopentanoate in the cytosol. Glutamate-1-semialdehyde aminotransferase (EC 5.4.3.8), encoded by WP_003873666.1.
- 2 5-Amino-4-oxopentanoate => H+ + 2 H2O + Porphobilinogen in the cytosol. Porphobilinogen synthase (EC 4.2.1.24), encoded by WP_010950200.1.
- H2O + 4 Porphobilinogen => Hydroxymethylbilane + 4 Ammonium in the cytosol. Hydroxymethylbilane synthase (EC 4.3.1.8), encoded by WP_003873693.1.
- Hydroxymethylbilane => H2O + Uroporphyrinogen III in the cytosol. Uroporphyrinogen-III synthase (EC 4.2.1.75), encoded by WP_003879325.1.
- 4 H+ + Uroporphyrinogen III => 4 CO2 + Coproporphyrinogen III in the cytosol. Uroporphyrinogen decarboxylase (uroporphyrinogen III) (EC 4.1.1.37), encoded by WP_003875263.1.
- Coproporphyrinogen III + 2 H+ + O2 => 2 CO2 + 2 H2O + Protoporphyrinogen IX in the cytosol. Coproporphyrinogen oxidase (O2 required) (EC 1.3.3.3), encoded by WP_003878377.1.
- 1.5 O2 + Protoporphyrinogen IX => 3 H2O + Protoporphyrin in the cytosol. Protoporphyrinogen oxidase (aerobic) (EC 1.3.3.4), encoded by WP_003875264.1 or WP_010949608.1.
- Fe2+ + Protoporphyrin => 2 H+ + Protoheme in the cytosol. Ferrochelatase (EC 4.99.1.1), encoded by WP_003876104.1.
- L-Glutamate + 2-Oxo-3-hydroxy-4-phosphobutanoate <=> 2-Oxoglutarate + O-Phospho-4-hydroxy-L-threonine in the cytosol. O-Phospho-4-hydroxy-L-threonine:2-oxoglutarate aminotransferase (EC 2.6.1.52), encoded by WP_003877347.1.
- H2O + O-Phospho-4-hydroxy-L-threonine => 4-Hydroxy-L-threonine + Phosphate in the cytosol. 4-Hydroxy-L-threonine synthase (EC 4.2.3.1), encoded by WP_003873235.1.
- 4-Hydroxy-L-threonine + ATP => ADP + H+ + O-Phospho-4-hydroxy-L-threonine in the cytosol. 4-Hydroxy-L-threonine kinase (EC 2.7.1), no gene assigned.
- L-Aspartate + H+ => Beta-Alanine + CO2 in the cytosol. Aspartate 1-decarboxylase (EC 4.1.1.15), encoded by WP_003875613.1.
- Beta-Alanine + ATP + (R)-Pantoate => AMP + H+ + (R)-Pantothenate + Diphosphate in the cytosol. Pantothenate synthase (EC 6.3.2.1), encoded by WP_003875612.1.
- ATP + (R)-Pantothenate => D-4'-Phosphopantothenate + ADP + H+ in the cytosol. Pantothenate kinase (EC 2.7.1.33), encoded by WP_003875370.1 or WP_003875614.1.
- D-4'-Phosphopantothenate + CTP + L-Cysteine => N-((R)-4-Phosphopantothenoyl)-L-cysteine + CMP + H+ + Diphosphate in the cytosol. Phosphopantothenate-cysteine ligase (EC 6.3.2.5), encoded by WP_003872554.1.
- N-((R)-4-Phosphopantothenoyl)-L-cysteine + H+ => CO2 + Pantetheine 4'-phosphate in the cytosol. Phosphopantothenoylcysteine decarboxylase (EC 4.1.1.36), encoded by WP_003872554.1.
- ATP + H+ + Pantetheine 4'-phosphate => Dephospho-CoA + Diphosphate in the cytosol. Pantetheine-phosphate adenylyltransferase (EC 2.7.7.3), encoded by WP_003875043.1.
- ATP + Dephospho-CoA => ADP + CoA + H+ in the cytosol. Dephospho-CoA kinase (EC 2.7.1.24), encoded by WP_003876238.1.
- L-Aspartate + Fumarate => H+ + Iminoaspartate + Succinate in the cytosol. L-aspartate oxidase (EC 1.5.99), encoded by WP_010949148.1.
- Dihydroxyacetone phosphate + Iminoaspartate => 2 H2O + Phosphate + Quinolinate in the cytosol. Quinolinate synthase (EC 2.5.1.72), encoded by WP_003877726.1.
- 2 H+ + 5-Phospho-alpha-D-ribose 1-diphosphate + Quinolinate => CO2 + Nicotinate D-ribonucleotide + Diphosphate in the cytosol. Nicotinate-nucleotide diphosphorylase (carboxylating) (EC 2.4.2.19), encoded by WP_003877730.1.
- L-Cysteine + Dethiobiotin => L-Alanine + Biotin + 2 H+ in the cytosol. Biotin synthase (ala-L producing), encoded by WP_010949146.1.
- Dethiobiotin + 2 Sulfur <=> Biotin + Hydrogen sulfide in the cytosol. Biotin synthase (EC 2.8.1.6), encoded by WP_010949146.1.
- ATP + Cobinamide + H+ <=> Adenosyl cobinamide + Inorganic triphosphate in the cytosol. Cobinamide adenyltransferase (EC 2.5.1.17), encoded by WP_003875134.1.
- ATP + Cob(I)alamin + H+ <=> Adenosylcobalamin + Inorganic triphosphate in the cytosol. Cob(I)alamin adenosyltransferase (EC 2.5.1.17), encoded by WP_003875134.1.
- ATP + Cobinamide + H2O => Adenosyl cobinamide + Phosphate + Diphosphate in the cytosol. Cobinamide adenyltransferase, no gene assigned.
- ATP + Cob(I)alamin + H2O => Adenosylcobalamin + Phosphate + Diphosphate in the cytosol. Cob(I)alamin adenosyltransferase (EC 2.5.1.17), no gene assigned.
- D-Ribulose 5-phosphate => 3,4-dihydroxy-2-butanone 4-phosphate + Formate + H+ in the cytosol. 3,4-Dihydroxy-2-butanone-4-phosphate synthase (EC 4.1.99.12), no gene assigned.
- 4-(1-D-Ribitylamino)-5-aminouracil + 3,4-dihydroxy-2-butanone 4-phosphate => 6,7-Dimethyl-8-(1-D-ribityl)lumazine + 2 H2O + Phosphate in the cytosol. Riboflavin synthase (EC 2.5.1.78), encoded by WP_003872540.1 and WP_003877630.1.
- 2 6,7-Dimethyl-8-(1-D-ribityl)lumazine => 4-(1-D-Ribitylamino)-5-aminouracil + Riboflavin in the cytosol. Riboflavin synthase (EC 2.5.1.9), encoded by WP_003872540.1 and WP_003877630.1.
- ATP + Riboflavin => ADP + FMN + H+ in the cytosol. Riboflavin kinase (EC 2.7.1.26), encoded by WP_003875161.1.
- ATP + FMN + H+ => FAD + Diphosphate in the cytosol. FMN adenylyltransferase (EC 2.7.7.2), encoded by WP_003875161.1.
- FMN + H+ + NADH => Reduced FMN + NAD+ in the cytosol. FMN reductase (EC 1.5.1.42), encoded by WP_003874456.1 or WP_003874932.1.
- FMN + H+ + NADPH => Reduced FMN + NADP+ in the cytosol. FMN reductase (EC 1.5.1.39), encoded by WP_003874932.1.
- D-Erythrose 4-phosphate + H2O + NAD+ <=> 4-Phospho-D-erythronate + 2 H+ + NADH in the cytosol. Erythrose 4-phosphate dehydrogenase (EC 1.2.1.72), no gene assigned.
- 4-Phospho-D-erythronate + NAD+ <=> H+ + NADH + 2-Oxo-3-hydroxy-4-phosphobutanoate in the cytosol. Erythronate 4-phosphate (4per) dehydrogenase (EC 1.1.1.290), encoded by WP_003877026.1.
- ATP + GDP => AMP + H+ + Guanosine 3',5'-bis(diphosphate) in the cytosol. GDP diphosphokinase (EC 2.7.6.5), no gene assigned.
- H2O + Guanosine 3',5'-bis(diphosphate) => GDP + Diphosphate in the cytosol. Guanosine-3',5'-bis(diphosphate) 3'-diphosphatase (EC 3.1.7.2), encoded by WP_003877539.1.
- GTP + H2O => 2-Amino-4-hydroxy-6-(erythro-1,2,3-trihydroxypropyl)dihydropteridine triphosphate + Formate + H+ in the cytosol. GTP cyclohydrolase I (EC 3.5.4.16), encoded by WP_003877099.1.
- 2-Amino-4-hydroxy-6-(erythro-1,2,3-trihydroxypropyl)dihydropteridine triphosphate + H2O => Dihydroneopterin monophosphate + H+ + Diphosphate in the cytosol. Dihydroneopterin triphosphate pyrophosphatase (EC 3.6.1.67), encoded by WP_003873717.1 or WP_003878297.1 or WP_003879272.1 or WP_010949921.1.
- Dihydroneopterin monophosphate + H2O => Dihydroneopterin + Phosphate in the cytosol. Dihydroneopterin monophosphate dephosphorylase (EC 3.6.1.-), encoded by WP_010949921.1 or WP_085978848.1.
- Dihydroneopterin <=> 6-hydroxymethyl dihydropterin + Glycolaldehyde in the cytosol. Dihydroneopterin aldolase reversible (EC 4.1.2.25), encoded by WP_003875607.1.
- 6-hydroxymethyl dihydropterin + ATP => 6-hydroxymethyl-dihydropterin pyrophosphate + AMP + H+ in the cytosol. 6-hydroxymethyl-dihydropterin pyrophosphokinase (EC 2.7.6.3), no gene assigned.
- GTP + 3 H2O => 2,5-Diamino-6-(ribosylamino)-4-(3H)-pyrimidinone 5'-phosphate + Formate + 2 H+ + Diphosphate in the cytosol. GTP cyclohydrolase II (25drapp) (EC 3.5.4.25), no gene assigned.
- 2,5-Diamino-6-(ribosylamino)-4-(3H)-pyrimidinone 5'-phosphate + H+ + H2O => 5-Amino-6-(5'-phosphoribosylamino)uracil + Ammonium in the cytosol. Diaminohydroxyphosphoribosylaminopryrimidine deaminase (25drapp) (EC 3.5.4.26), encoded by WP_003872543.1.
- 5-Amino-6-(5'-phosphoribosylamino)uracil + H+ + NADPH => 5-Amino-6-(5'-phosphoribitylamino)uracil + NADP+ in the cytosol. 5-amino-6-(5-phosphoribosylamino)uracil reductase (EC 1.1.1.193), encoded by WP_003875271.1.
- 5-Amino-6-(5'-phosphoribitylamino)uracil + H2O => 4-(1-D-Ribitylamino)-5-aminouracil + Phosphate in the cytosol. Pyrimidine phosphatase (EC 3.1.3.-), no gene assigned.
- ATP + GTP => AMP + Guanosine 3'-diphosphate 5'-triphosphate + H+ in the cytosol. GTP diphosphokinase (EC 2.7.6.5), encoded by WP_003877578.1.
- Guanosine 3'-diphosphate 5'-triphosphate + H2O => GTP + Diphosphate in the cytosol. Guanosine 3'-diphosphate 5'-triphosphate 3'-diphosphatase (EC 3.1.7.2), encoded by WP_003877539.1.
- 4-Amino-5-hydroxymethyl-2-methylpyrimidine + ATP => 4-Amino-2-methyl-5-phosphomethylpyrimidine + ADP + H+ in the cytosol. Hydroxymethylpyrimidine kinase (ATP) (EC 2.7.1.49), encoded by WP_003879278.1.
- 4-Amino-2-methyl-5-phosphomethylpyrimidine + ATP => 2-Methyl-4-amino-5-hydroxymethylpyrimidine diphosphate + ADP in the cytosol. Phosphomethylpyrimidine kinase (EC 2.7.4.7), encoded by WP_003879278.1.
- Chorismate <=> Isochorismate in the cytosol. Isochorismate synthase (EC 5.4.4.2), encoded by WP_003874611.1.
- H2O + Isochorismate => 2,3-Dihydro-2,3-dihydroxybenzoate + Pyruvate in the cytosol. Isochorismatase (EC 3.3.2.1), no gene assigned.
- 2,3-Dihydro-2,3-dihydroxybenzoate + NAD+ <=> 2,3-Dihydroxybenzoate + H+ + NADH in the cytosol. 2,3-dihydro-2,3-dihydroxybenzoate dehydrogenase (EC 1.3.1.28), encoded by WP_003874929.1 or WP_003875760.1 or WP_003876815.1.
- 2,3-Dihydroxybenzoate + ATP + H+ => (2,3-Dihydroxybenzoyl)adenylate + Diphosphate in the cytosol. 2,3-dihydroxybenzoate adenylate synthase (EC 2.7.7.58), encoded by WP_003873174.1.
- 3 (2,3-Dihydroxybenzoyl)adenylate + 3 L-seryl-AMP => 6 AMP + Enterochelin + 9 H+ in the cytosol. Enterochelin synthase, encoded by WP_003874612.1.
- 3-Methyl-2-oxobutanoate + H2O + 5,10-Methylenetetrahydrofolate => 2-Dehydropantoate + 5,6,7,8-Tetrahydrofolate in the cytosol. 3-methyl-2-oxobutanoate hydroxymethyltransferase (EC 2.1.2.11), encoded by WP_003872340.1.
- 2-Dehydropantoate + H+ + NADPH => NADP+ + (R)-Pantoate in the cytosol. 2-dehydropantoate 2-reductase (EC 1.1.1.169), encoded by WP_003873672.1 or WP_073578928.1.
- H2O + NAD+ => AMP + 2 H+ + NMN in the cytosol. NAD diphosphatase (EC 3.6.1.9), encoded by WP_003873717.1 or WP_003874986.1.
- ATP + NAD+ => ADP + H+ + NADP+ in the cytosol. NAD kinase (EC 2.7.1.23), encoded by WP_003876316.1.
- H2O + Nicotinamide => Nicotinate + Ammonium in the cytosol. Nicotinamidase (EC 3.5.1.19), encoded by WP_003873151.1 or WP_003875869.1 or WP_003876747.1 or WP_010950002.1.
- ATP + N Ribosylnicotinamide C11H15N2O5 => ADP + H+ + NMN in the cytosol. Ribosylnicotinamide kinase (EC 2.7.1.22), encoded by WP_003877835.1.
- ATP + H+ + L-Serine <=> Diphosphate + L-seryl-AMP in the cytosol. (L-seryl)adenylate synthase, encoded by WP_073579000.1.

Subsystem: Cofactor and Prosthetic Group Biosynthesis